beta-Alanine metabolism in an organism or community that the file does not name
Subsystem of FNEF8-bin_25_2 (celawson87/reverseEcology), a genome-scale metabolic model of an organism or community that the file does not name. It holds 5 reactions and 7 genes.
The model file names no subsystems; reactions are grouped by the subsystem or pathway that their identifiers have in BiGG, VMH, KEGG or MetaCyc, so a group may be only a fragment of its pathway.

1. 3-Hydroxypropionyl-CoA hydro-lyase (rxn02181_c), EC 4.2.1.116, 4.2.1.17
   3-Hydroxypropanoyl-CoA <=> H2O + Acrylyl-CoA  (cytosol)
   Genes: FNEF8-bin_25_2_._CDS_._9853 or FNEF8-bin_25_2_._CDS_._7006 or FNEF8-bin_25_2_._CDS_._5385

2. beta alanyl CoA ammonia lyase acryloyl CoA forming (rxn02182_c), EC 4.3.1.6
   beta-Alanyl-CoA <=> NH3 + Acrylyl-CoA  (cytosol)
   Genes: FNEF8-bin_25_2_._CDS_._7011

3. L aspartate 1 carboxy lyase beta alanine forming (rxn00346_c), EC 4.1.1.11, 4.1.1.15
   L-Aspartate + H+ => CO2 + beta-Alanine  (cytosol)
   Genes: FNEF8-bin_25_2_._CDS_._5977

4. 3 aminopropanal NAD oxidoreductase (rxn00653_c), EC 1.2.1.-, 1.2.1.19, 1.2.1.3
   NADH + 2 H+ + beta-Alanine <=> H2O + NAD + 3-Aminopropanal  (cytosol)
   Genes: FNEF8-bin_25_2_._CDS_._8915

5. Pantoate beta alanine ligase AMP forming (rxn01791_c), EC 6.3.2.1
   ATP + beta-Alanine + Pantoate => PPi + AMP + 2 H+ + PAN  (cytosol)
   Genes: FNEF8-bin_25_2_._CDS_._5978

Genes: FNEF8-bin_25_2_._CDS_._9853, FNEF8-bin_25_2_._CDS_._7006, FNEF8-bin_25_2_._CDS_._5385, FNEF8-bin_25_2_._CDS_._7011, FNEF8-bin_25_2_._CDS_._5977, FNEF8-bin_25_2_._CDS_._8915, FNEF8-bin_25_2_._CDS_._5978